MetaCyc:sucrose degradation III (sucrose invertase) in an organism or community that the file does not name
Subsystem of Model Exported from COBRA Toolbox (emilpaulitz/PCM), a genome-scale metabolic model of an organism or community that the file does not name. It holds 3 reactions and 4 genes.

1. ATP:D-glucose 6-phosphotransferase, EC 2.7.1.1, 2.7.1.2
   Adenosine 5-triphosphate + Glucose + H+, proton → Adenosine 5-diphosphate + D-Glucose 6-phosphate  (chloroplast)
   Genes: HYC85_008857

2. ATP:D-fructose 6-phosphotransferase, EC 2.7.1.1, 2.7.1.4
   Adenosine 5-triphosphate + H+, proton + beta-D-Fructose ⇌ Adenosine 5-diphosphate + D-Fructose 6-phosphate  (chloroplast)
   Genes: HYC85_008857 or lcl_JACBKZ010000001.1_prot_KAF5959236.1_320 or lcl_JACBKZ010000006.1_prot_KAF5948407.1_1251

3. alpha-D-Glucose 6-phosphate ketol-isomerase, EC 5.3.1.9
   alpha-D-Glucose 6-phosphate ⇌ D-Fructose 6-phosphate  (chloroplast)
   Genes: HYC85_008208